Organism: Homo sapiens
Category: Metabolite Pathway / Metabolic

Summary
A triglyceride (TG, triacylglycerol, TAG, or triacylglyceride) is an ester derived from glycerol and three fatty acids. Triglycerides are the main constituents of body fat in humans and other animals, as well as vegetable fat. They are also present in the blood to enable the bidirectional transference of adipose fat and blood glucose from the liver, and are a major component of human skin oils. (Wikipedia) De novo biosynthesis of triglycerides is also known as the phosphatidic acid pathway, and it is mainly associated with the liver and adipose tissue. All membrane-localized enzymes are coloured dark green in the image. First, dihydroxyacetone phosphate (or glycerone phosphate) from glycolysis is used by the cytosolic enzyme glycerol-3-phosphate dehydrogenase [NAD(+)] to synthesize sn-glycerol 3-phosphate. Second, the mitochondrial outer membrane enzyme glycerol-3-phosphate acyltransferase esterifies an acyl-group to the sn-1 position of sn-glycerol 3-phosphate to form 1-acyl-sn-glycerol 3-phosphate (lysophosphatidic acid or LPA). The next three steps are localized to the endoplasmic reticulum membrane. The enzyme 1-acyl-sn-glycerol-3-phosphate acyltransferase converts LPA into phosphatidic acid (1,2-diacyl-sn-glycerol 3-phosphate) by esterifying an acyl-group to the sn-2 position of the glycerol backbone. Next, magnesium-dependent phosphatidate phosphatase catalyzes the conversion of phosphatidic acid into diacylglycerol. Last, the enzyme diacylglycerol O-acyltransferase synthesizes triacylglycerol from diacylglycerol and a fatty acyl-CoA.

Proteins
Glycerol-3-phosphate acyltransferase 1, mitochondrial (GPAM, Q9HCL2); Glycerol-3-phosphate dehydrogenase [NAD(+)], cytoplasmic (GPD1, P21695); 1-acyl-sn-glycerol-3-phosphate acyltransferase alpha (AGPAT1, Q99943); Diacylglycerol O-acyltransferase 1 (DGAT1, O75907); Phosphatidate phosphatase LPIN1 (LPIN1, Q14693)

Metabolites
Anteisoheneicosanoyl-CoA; Coenzyme A; DG(a-21:0/12:0/0:0); Dihydroxyacetone phosphate; Glycerol 3-phosphate; Hydrogen Ion; LPA(a-21:0/0:0); Lauroyl-CoA; NAD; NADH; PA(a-21:0/12:0); Phosphate; TG(a-21:0/12:0/13:0); Tridecanoyl-CoA; Water

Reactions
1. NADH + Dihydroxyacetone phosphate + Hydrogen Ion => NAD + Glycerol 3-phosphate; enzyme: Glycerol-3-phosphate dehydrogenase [NAD(+)], cytoplasmic (GPD1)
2. Anteisoheneicosanoyl-CoA + Glycerol 3-phosphate => Coenzyme A + LPA(a-21:0/0:0); enzyme: Glycerol-3-phosphate acyltransferase 1, mitochondrial (GPAM)
3. Lauroyl-CoA + LPA(a-21:0/0:0) => Coenzyme A + PA(a-21:0/12:0); enzyme: 1-acyl-sn-glycerol-3-phosphate acyltransferase alpha (AGPAT1)
4. PA(a-21:0/12:0) + Water => DG(a-21:0/12:0/0:0) + Phosphate; enzyme: Phosphatidate phosphatase LPIN1 (LPIN1)
5. DG(a-21:0/12:0/0:0) + Tridecanoyl-CoA => Coenzyme A + TG(a-21:0/12:0/13:0); enzyme: Diacylglycerol O-acyltransferase 1 (DGAT1)

Linked pathways
Glycolysis via Dihydroxyacetone phosphate

References
PMID 18238778, PMID 21873652, PMID 16214399, PMID 8944226, PMID 24549054, PMID 7772607, PMID 14702039, PMID 17974005

Pathway: De Novo Triacylglycerol Biosynthesis TG(a-21:0/12:0/13:0) (SMP0037896, PW038800)